Glyoxylate and dicarboxylate metabolism in Bacillus halodurans C 125
Subsystem of AGORA2 Bacillus halodurans C 125, a genome-scale metabolic model of Bacillus halodurans C 125, version 2.01. It holds 15 reactions and 17 genes.

1. Formate Dehydrogenase, EC 1.2.1.2
   Formate + NAD+ → CO2 + NADH  (cytosol)
   Genes: g.598.peg.1007 or g.598.peg.2624 or g.598.peg.1453
   Rhea 15988; KEGG R00519; MetaNetX MNXR99475

2. Glyoxylate synthase, reversible, EC 2.3.3.9
   CoA + H+ + L-malate ⇌ Acetyl-CoA + glyoxylate + H2O  (cytosol)
   Genes: 272558.8.2224_45.peg
   MetaNetX MNXR3388

3. Glyoxylate Oxidase
   glyoxylate + H2O + NAD+ → 2 H+ + NADH + oxalate(2-)  (cytosol)
   Genes: g.598.peg.4180 or g.598.peg.1274 or g.598.peg.3075 or g.598.peg.348 or g.598.peg.3329 or g.598.peg.738
   MetaNetX MNXR100304

4. Glycolate dehydrogenase (NAD), EC 1.1.1.26
   glyoxylate + H+ + NADH → glycolate + NAD+  (cytosol)
   Genes: (g.598.peg.2889 and g.598.peg.2889) or g.598.peg.2889
   MetaNetX MNXR2759

5. Glycolate oxidase, EC 1.1.3.15
   glycolate + O2 → glyoxylate + Hydrogen peroxide  (cytosol)
   Genes: unknown gene and g.598.peg.1669
   Rhea 25314; KEGG R00475; MetaNetX MNXR100338

6. Glycolate Dehydrogenase (NADP), EC 1.1.1.79
   glyoxylate + H+ + NADPH → glycolate + NADP+  (cytosol)
   Genes: g.598.peg.2889 and g.598.peg.2889
   Rhea 10995; KEGG R00465; MetaNetX MNXR100332

7. Glycolate oxidase, EC 1.1.3.15
   glycolate + Ubiquinone-8 → glyoxylate + Ubiquinol-8  (cytosol)
   Genes: g.598.peg.1669 and g.598.peg.1130 and (g.598.peg.2201 or g.598.peg.1283)
   MetaNetX MNXR55600

8. Glycolate oxidase, EC 1.1.3.15
   glycolate + Menaquinone 8 → glyoxylate + Menaquinol 8  (cytosol)
   Genes: g.598.peg.1130 and (g.598.peg.2201 or g.598.peg.1283) and g.598.peg.1669
   MetaNetX MNXR69173

9. Glycolate oxidase, EC 1.1.3.15
   2-Demethylmenaquinone 8 + glycolate → 2-Demethylmenaquinol 8 + glyoxylate  (cytosol)
   Genes: g.598.peg.1669 and g.598.peg.1130 and (g.598.peg.2201 or g.598.peg.1283)
   MetaNetX MNXR69174

10. lacaldehyde reductase (S-propane-1,2-diol forming), EC 1.1.1.77
   H+ + (S)-lactaldehyde + NADH ⇌ (S)-propane-1,2-diol + NAD+  (cytosol)
   Rhea 15936; KEGG R02258; MetaNetX MNXR95714

11. (R,R)-tartrate carboxy-lyase (D-glycerate-forming), EC 4.1.1.73
   H+ + L-tartrate ⇌ CO2 + D-glycerate  (cytosol)
   Genes: g.598.peg.603 and g.598.peg.603
   MetaNetX MNXR93735

12. tartronate semialdehyde reductase, NADP, EC 1.1.1.60
   2-Hydroxy-3-oxopropanoate + H+ + NADPH ⇌ D-glycerate + NADP+  (cytosol)
   Genes: g.598.peg.1349 or g.598.peg.1349
   MetaNetX MNXR6034

13. tartrate dehydrogenase, EC 1.1.1.93
   NAD+ + L-tartrate ⇌ H+ + NADH + Oxaloglycolate  (cytosol)
   Genes: (g.598.peg.603 and g.598.peg.603) or g.598.peg.603
   MetaNetX MNXR93883

14. meso-Tartaric acid:NAD+ oxidoreductase, EC 1.1.1.93
   NAD+ + meso-Tartrate ⇌ H+ + NADH + Oxaloglycolate  (cytosol)
   Genes: (g.598.peg.603 and g.598.peg.603) or g.598.peg.603
   MetaNetX MNXR7120

15. tartronate semialdehyde reductase irreversible
   2-Hydroxy-3-oxopropanoate + H+ + NADH → D-glycerate + NAD+  (cytosol)
   Genes: g.598.peg.1349 or g.598.peg.1349